One subsystem of Phycisphaera-mikurensis (paromita98/RECONSTRUCTION-OF-GENOME-SCALE-METABOLIC-MODEL), a genome-scale metabolic model of Phycisphaera mikurensis: 20 reactions.

- UDPglucuronate + Estrone ⇌ UDP + Estrone glucuronide in the cytosol. UDPglucuronate beta-D-glucuronosyltransferase(acceptor-unspecific) (EC 2.4.1.17), no gene assigned.
- 2 H+ + 2 UDPglucuronate + Bilirubin → 2 UDP + Bilirubin-bisglucuronoside in the cytosol. UDPglucuronate beta-D-glucuronosyltransferase(acceptor-unspecific) (EC 2.4.1.17), no gene assigned.
- UDPglucuronate + Androsterone ⇌ UDP + Androsterone glucuronide in the cytosol. UDPglucuronate beta-D-glucuronosyltransferase(acceptor-unspecific) (EC 2.4.1.17), no gene assigned.
- UDPglucuronate + Testosterone ⇌ UDP + Testosterone glucuronide in the cytosol. 17beta-hydroxysteroid UDP-glucuronosyltransferase (EC 2.4.1.17), no gene assigned.
- H+ + UDPglucuronate + Tretin M → UDP + Retinoyl glucuronide in the cytosol. rxn02078 (EC 2.4.1.17), no gene assigned.
- UDPglucuronate + Estradiol ⇌ UDP + Estradiol-17beta 3-glucuronide in the cytosol. UDPglucuronate beta-D-glucuronosyltransferase(acceptor-unspecific) (EC 2.4.1.17), no gene assigned.
- UDPglucuronate + Etiocholan-3alpha-ol-17-one ⇌ UDP + Etiocholan-3alpha-ol-17-one 3-glucuronide in the cytosol. UDPglucuronate beta-D-glucuronosyltransferase(acceptor-unspecific) (EC 2.4.1.17), no gene assigned.
- UDPglucuronate + 2-Methoxyestrone ⇌ UDP + 2-Methoxyestrone 3-glucuronide in the cytosol. UDPglucuronate beta-D-glucuronosyltransferase(acceptor-unspecific) (EC 2.4.1.17), no gene assigned.
- UDPglucuronate + 2-Methoxyestradiol-17beta ⇌ UDP + 2-Methoxy-estradiol-17beta 3-glucuronide in the cytosol. UDPglucuronate beta-D-glucuronosyltransferase(acceptor-unspecific) (EC 2.4.1.17), no gene assigned.
- UDPglucuronate + Estriol ⇌ UDP + 16-Glucuronide-estriol in the cytosol. UDPglucuronate beta-D-glucuronosyltransferase(acceptor-unspecific) (EC 2.4.1.17), no gene assigned.
- UDPglucuronate + Trichloroethanol ⇌ UDP + Urochloralic acid in the cytosol. UDP-glucuronate beta-D-glucuronosyltransferase (EC 2.4.1.17), no gene assigned.
- UDPglucuronate + SN-38 ⇌ UDP + SN-38G in the cytosol. rxn11787 (EC 2.4.1.17), no gene assigned.
- UDPglucuronate + Codeine ⇌ UDP + Codeine-6-glucuronide in the cytosol. rxn11789 (EC 2.4.1.17), no gene assigned.
- UDPglucuronate + Morphine ⇌ UDP + Morphine-3-glucuronide in the cytosol. rxn11790 (EC 2.4.1.17), no gene assigned.
- UDPglucuronate + Morphine ⇌ UDP + Morphine-6-glucuronide in the cytosol. rxn11791 (EC 2.4.1.17), no gene assigned.
- UDPglucuronate + ROH ⇌ UDP + Glucuronide in the cytosol. UDPglucuronate beta-D-glucuronosyltransferase (acceptor-unspecific) (EC 2.4.1.17), no gene assigned.
- H2O + UDPglucuronate → UDP + Glucuronate in the cytosol. UDP-glucuronate glucuronohydrolase (EC 2.4.1.17), no gene assigned.
- H2O + UDPglucuronate → UDP + beta-D-Glucuronic acid in the cytosol. UDP-glucuronate glucuronohydrolase (EC 2.4.1.17), no gene assigned.
- UDPglucuronate + 4-(Methylnitrosamino)-1-(3-pyridyl)-1-butanol ⇌ UDP + 4-(Methylnitrosamino)-1-(3-pyridyl)-1-butanol glucuronide in the cytosol. R09426 (EC 2.4.1.17), no gene assigned.
- H+ + UDPglucuronate + 4-(Methylnitrosamino)-1-(3-pyridyl)-1-butanol ⇌ UDP + NNAL-N-glucuronide in the cytosol. R09427 (EC 2.4.1.17), no gene assigned.

Subsystem: saponin biosynthesis II